Thermus_thermophilus_HB8_SEED_model (yw595/SEED): Polyamine Metabolism
Organism: Thermus thermophilus HB8
5 reactions and 6 genes.

- L-Arginine + H+ => CO2 + Agmatine in the cytosol. L-Arginine carboxy-lyase (EC 4.1.1.19), encoded by peg.1952.
- H2O + Agmatine <=> Urea + Putrescine in the cytosol. Agmatine amidinohydrolase (EC 3.5.3.11), encoded by peg.1298.
- Putrescine + S-Adenosylmethioninamine <=> H+ + 5-Methylthioadenosine + Spermidine in the cytosol. S-Adenosylmethioninamine:putrescine 3-aminopropyltransferase (EC 2.5.1.16), encoded by peg.881.
- H2O + 5-Methylthioadenosine <=> Adenine + 5-Methylthio-D-ribose in the cytosol. Methylthioadenosine methylthioribohydrolase (EC 3.2.2.9), encoded by peg.1862.
- S-Adenosyl-L-methionine + H+ => CO2 + S-Adenosylmethioninamine in the cytosol. S-Adenosyl-L-methionine carboxy-lyase (EC 4.1.1.50), encoded by (peg.1768) or (peg.882).

Genes: peg.1952, peg.881, peg.1862, peg.1768, peg.882, peg.1298